873533.3 (emmamglass/ProbioticsAndWomensHealth): Vitamin B6 metabolism
Organism: Hoylesella oralis ATCC 33269
8 reactions and 7 genes.
The model file names no subsystems; reactions are grouped by the subsystem or pathway that their identifiers have in BiGG, VMH, KEGG or MetaCyc, so a group may be only a fragment of its pathway.
The model names genes by KEGG entries, such as pro:HMPREF0669_00511. These are probably homologs, not this organism's own genes.

1. NAD-dependent threonine 4-phosphate dehydrogenase (rxn03951_c), EC 1.1.1.262
   4-(Phosphonooxy)-threonine + NAD ⇌ 2-Amino-3-oxo-4-phosphonooxybutyrate + NADH + H+  (cytosol)
   Genes: pro:HMPREF0669_00511 or rhj:HZY79_12550

2. rxn05116 (rxn05116_c)
   H+ + 2-Amino-3-oxo-4-phosphonooxybutyrate → 3-Amino-2-oxopropyl phosphate + CO2  (cytosol)
   Genes: pro:HMPREF0669_00511 or rhj:HZY79_12550

3. PYRIDOXINE-4-DEHYDROGENASE-RXN (rxn38275_c), EC 1.1.1.65
   Pyridoxol + NADP ⇌ Pyridoxal + NADPH + H+  (cytosol)
   Genes: srr:SerAS9_3885 or bur:Bcep18194_B2855

4. Rxnbwi-11.D (rxn38691_c), EC 2.7.1.35
   ATP + Pyridoxal ⇌ Pyridoxal phosphate + ADP + H+  (cytosol)
   Genes: pdt:Prede_1219

5. O-Phospho-4-hydroxy-L-threonine phospho-lyase (adding water) (rxn03446_c), EC 4.2.3.1
   H2O + 4-(Phosphonooxy)-threonine → 4-Hydroxy-L-threonine + Phosphate  (cytosol)
   Genes: bsa:Bacsa_1378

6. O-Phospho-4-hydroxy-L-threonine:2-oxoglutarate aminotransferase (rxn03445_c), EC 2.6.1.52
   4-(Phosphonooxy)-threonine + 2-Oxoglutarate ⇌ 2-Oxo-3-hydroxy-4-phosphobutanoate + L-Glutamate  (cytosol)
   Genes: pru:PRU_1038

7. 2.7.1.35 (Plastidal) (rxn38692_c), EC 2.7.1.-
   ATP + Pyridoxol ⇌ Pyridoxine phosphate + ADP + H+  (cytosol)
   Genes: pdt:Prede_1219

8. 2.7.1.35 (Plastidal) (rxn38694_c)
   PM + ATP ⇌ Pyridoxamine phosphate + ADP + H+  (cytosol)
   Genes: pdt:Prede_1219